Glycine, serine and threonine metabolism in Pseudomonas putida KT2440
Subsystem of RA12 (SystemsBioinformatics/pub-data), a genome-scale metabolic model of Pseudomonas putida KT2440. It holds 35 reactions and 57 genes.

1. ATP:L-aspartate 4-phosphotransferase (R00480), EC 2.7.2.4
   ATP + L-Aspartate <-> ADP + 4-Phospho-L-aspartate  (system)
   Genes: PP_4473
   Note: Included by getKEGGModelFromOrganism (without HMMs)

2. L-Aspartate-4-semialdehyde:NADP+ oxidoreductase (phosphorylating) (R02291), EC 1.2.1.11
   NADP+ + Orthophosphate + L-Aspartate 4-semialdehyde <-> NADPH + H+ + 4-Phospho-L-aspartate  (system)
   Genes: PP_1989
   Note: Included by getKEGGModelFromOrganism (without HMMs)

3. O-phospho-L-serine phosphohydrolase (R00582), EC 3.1.3.3
   H2O + O-Phospho-L-serine <-> Orthophosphate + L-Serine  (system)
   Genes: PP_4909
   Note: Included by getKEGGModelFromOrganism (without HMMs)

4. L-serine ammonia-lyase (R00220), EC 4.3.1.17, 4.3.1.19
   L-Serine <-> Ammonia + Pyruvate  (system)
   Genes: PP_0297 or PP_0987 or PP_3144 or PP_3191 or PP_3446 or PP_4430 or PP_5149 or PP_2930
   Note: Included by getKEGGModelFromOrganism (without HMMs)

5. 5,10-Methylenetetrahydrofolate:glycine hydroxymethyltransferase (R00945), EC 2.1.2.1
   H2O + Glycine + 5,10-Methylenetetrahydrofolate <-> L-Serine + Tetrahydrofolate  (system)
   Genes: PP_0322 or PP_0671
   Note: Included by getKEGGModelFromOrganism (without HMMs)

6. CDP-diacylglycerol:L-serine 3-phosphatidyltransferase (R01800), EC 2.7.8.8
   L-Serine + CDP-diacylglycerol <-> CMP + Phosphatidylserine  (system)
   Genes: PP_3664 or PP_0731 or PP_4677
   Note: Included by getKEGGModelFromOrganism (without HMMs)

7. L-serine hydro-lyase [adding 1-C-(indol-3-yl)glycerol 3-phosphate; L-tryptophan and glyceraldehyde-3-phosphate-forming] (R02722), EC 4.2.1.20
   L-Serine + Indoleglycerol phosphate <-> H2O + L-Tryptophan + D-Glyceraldehyde 3-phosphate  (system)
   Genes: PP_0082 or PP_0083
   Note: Included by getKEGGModelFromOrganism (without HMMs)

8. S-aminomethyldihydrolipoylprotein:(6S)-tetrahydrofolate aminomethyltransferase (ammonia-forming) (R04125), EC 2.1.2.10
   Tetrahydrofolate + S-Aminomethyldihydrolipoylprotein <-> Ammonia + 5,10-Methylenetetrahydrofolate + Dihydrolipoylprotein  (system)
   Genes: PP_0986 or PP_5194
   Note: Included by getKEGGModelFromOrganism (without HMMs)

9. dihydrolipoylprotein:NAD+ oxidoreductase (R03815), EC 1.8.1.4
   NAD+ + Dihydrolipoylprotein -> NADH + H+ + Lipoylprotein  (system)
   Genes: PP_4187 or PP_4404 or PP_5366
   Note: Included by getKEGGModelFromOrganism (without HMMs)

10. glycine:lipoylprotein oxidoreductase (decarboxylating and acceptor-aminomethylating) (R03425), EC 1.4.4.2
   Glycine + Lipoylprotein <-> CO2 + S-Aminomethyldihydrolipoylprotein  (system)
   Genes: PP_0988 or PP_5192
   Note: Included by getKEGGModelFromOrganism (without HMMs)

11. L-cystathionine cysteine-lyase (deaminating; 2-oxobutanoate-forming) (R01001), EC 4.4.1.1
   H2O + L-Cystathionine <-> Ammonia + L-Cysteine + 2-Oxobutanoate  (system)
   Genes: PP_4594
   Note: Included by getKEGGModelFromOrganism (without HMMs)

12. L-threonine ammonia-lyase (2-oxobutanoate-forming) (R00996), EC 4.3.1.19
   L-Threonine <-> Ammonia + 2-Oxobutanoate  (system)
   Genes: PP_3191 or PP_3446 or PP_4430 or PP_5149 or PP_2930
   Note: Included by getKEGGModelFromOrganism (without HMMs)

13. choline:acceptor 1-oxidoreductase (R01025), EC 1.1.99.1
   Acceptor + Choline -> Reduced acceptor + Betaine aldehyde  (system)
   Genes: PP_0056 or PP_5064
   Note: Included by getKEGGModelFromOrganism (without HMMs)

14. p-cumic alcohol:NAD+ oxidoreductase (R02565), EC 1.2.1.8
   H2O + NAD+ + Betaine aldehyde <-> NADH + 2 H+ + Betaine  (system)
   Genes: PP_0708 or PP_5063
   Note: Included by getKEGGModelFromOrganism (without HMMs)

15. p-Cumic alcohol:NADP+ oxidoreductase (R02566), EC 1.2.1.8
   H2O + NADP+ + Betaine aldehyde <-> NADPH + 2 H+ + Betaine  (system)
   Genes: PP_0708 or PP_5063
   Note: Included by getKEGGModelFromOrganism (without HMMs)

16. D-Glycerate:NAD+ 2-oxidoreductase (R01388), EC 1.1.1.26, 1.1.1.29, 1.1.1.81
   NAD+ + D-Glycerate <-> NADH + H+ + Hydroxypyruvate  (system)
   Genes: PP_0762 or PP_1261
   Note: Included by getKEGGModelFromOrganism (without HMMs)

17. D-Glycerate:NADP+ 2-oxidoreductase (R01392), EC 1.1.1.79, 1.1.1.81
   NADP+ + D-Glycerate <-> NADPH + H+ + Hydroxypyruvate  (system)
   Genes: PP_1261
   Note: Included by getKEGGModelFromOrganism (without HMMs)

18. Creatine amidinohydrolase (R01566), EC 3.5.3.3
   H2O + Creatine <-> Urea + Sarcosine  (system)
   Genes: PP_3667
   Note: Included by getKEGGModelFromOrganism (without HMMs)

19. sarcosine:oxygen oxidoreductase (demethylating) (R00610), EC 1.5.3.1
   H2O + Oxygen + Sarcosine <-> Hydrogen peroxide + Glycine + Formaldehyde  (system)
   Genes: PP_0325 or PP_0323 or PP_0324 or PP_0326
   Note: Included by getKEGGModelFromOrganism (without HMMs)

20. L-threonine acetaldehyde-lyase (glycine-forming) (R00751), EC 4.1.2.5, 4.1.2.48
   L-Threonine <-> Glycine + Acetaldehyde  (system)
   Genes: PP_0321
   Note: Included by getKEGGModelFromOrganism (without HMMs)

21. L-allo-threonine acetaldehyde-lyase (glycine-forming) (R06171), EC 4.1.2.48, 4.1.2.49
   L-Allothreonine <-> Glycine + Acetaldehyde  (system)
   Genes: PP_0321
   Note: Included by getKEGGModelFromOrganism (without HMMs)

22. ATP:L-homoserine O-phosphotransferase (R01771), EC 2.7.1.39
   ATP + L-Homoserine <-> ADP + O-Phospho-L-homoserine  (system)
   Genes: PP_0121
   Note: Included by getKEGGModelFromOrganism (without HMMs)

23. O-phospho-L-homoserine phosphate-lyase (adding water;L-threonine-forming) (R01466), EC 4.2.3.1
   H2O + O-Phospho-L-homoserine <-> Orthophosphate + L-Threonine  (system)
   Genes: PP_0662 or PP_1471
   Note: Included by getKEGGModelFromOrganism (without HMMs)

24. L-Homoserine:NAD+ oxidoreductase (R01773), EC 1.1.1.3
   NAD+ + L-Homoserine <-> NADH + H+ + L-Aspartate 4-semialdehyde  (system)
   Genes: PP_0664 or PP_1470
   Note: Included by getKEGGModelFromOrganism (without HMMs)

25. L-homoserine:NADP+ oxidoreductase (R01775), EC 1.1.1.3
   NADP+ + L-Homoserine <-> NADPH + H+ + L-Aspartate 4-semialdehyde  (system)
   Genes: PP_0664 or PP_1470
   Note: Included by getKEGGModelFromOrganism (without HMMs)

26. L-2,4-diaminobutyrate:2-oxoglutarate 4-aminotransferase (R06977), EC 2.6.1.76
   L-Glutamate + L-Aspartate 4-semialdehyde <-> 2-Oxoglutarate + L-2,4-Diaminobutanoate  (system)
   Genes: PP_2800 or PP_4223 or PP_4421
   Note: Included by getKEGGModelFromOrganism (without HMMs)

27. 3-Phosphoserine:2-oxoglutarate aminotransferase (R04173), EC 2.6.1.52
   2-Oxoglutarate + O-Phospho-L-serine <-> L-Glutamate + 3-Phosphonooxypyruvate  (system)
   Genes: PP_1768
   Note: Included by getKEGGModelFromOrganism (without HMMs)

28. 3-Phospho-D-glycerate:NAD+ 2-oxidoreductase (R01513), EC 1.1.1.95
   NAD+ + 3-Phospho-D-glycerate <-> NADH + H+ + 3-Phosphonooxypyruvate  (system)
   Genes: PP_2533 or PP_5155
   Note: Included by getKEGGModelFromOrganism (without HMMs)

29. N2-acetyl-L-2,4-diaminobutanoate amidohydrolase (R09801), EC 3.5.1.125
   H2O + N(alpha)-Acetyl-L-2,4-diaminobutyrate <-> Acetate + L-2,4-Diaminobutanoate  (system)
   Genes: PP_4423
   Note: Included by getKEGGModelFromOrganism (without HMMs)

30. aminoacetone:oxygen oxidoreductase(deaminating) (R02529), EC 1.4.3.4, 1.4.3.21
   H2O + Oxygen + Aminoacetone -> Ammonia + Hydrogen peroxide + Methylglyoxal  (system)
   Genes: PP_4983
   Note: Included by getKEGGModelFromOrganism (without HMMs)

31. choline,reduced-ferredoxin:oxygen oxidoreductase (R07409), EC 1.14.15.7
   Oxygen + 2 H+ + Choline + 2 Reduced ferredoxin -> 2 H2O + 2 Oxidized ferredoxin + Betaine aldehyde  (system)
   Genes: PP_5373
   Note: Included by getKEGGModelFromOrganism (without HMMs)

32. ATP:(R)-glycerate 2-phosphotransferase (R08572), EC 2.7.1.165
   ATP + D-Glycerate <-> ADP + 2-Phospho-D-glycerate  (system)
   Genes: PP_3178 or PP_4300
   Note: Included by getKEGGModelFromOrganism (without HMMs)

33. D-phosphoglycerate 2,3-phosphomutase (R01518), EC 5.4.2.11, 5.4.2.12
   2-Phospho-D-glycerate <-> 3-Phospho-D-glycerate  (system)
   Genes: PP_5056
   Note: Included by getKEGGModelFromOrganism (without HMMs)

34. ectoine aminohydrolase (R09800), EC 3.5.4.44
   H2O + Ectoine <-> N(alpha)-Acetyl-L-2,4-diaminobutyrate  (system)
   Genes: PP_4432
   Note: Included by getKEGGModelFromOrganism (without HMMs)

35. L-allo-threonine:NADP+ 3-oxidoreductase (R10851), EC 1.1.1.381
   NADP+ + L-Allothreonine -> NADPH + H+ + L-2-Amino-3-oxobutanoic acid  (system)
   Genes: PP_0488
   Note: Included by getKEGGModelFromOrganism (without HMMs)

Genes: PP_0297, PP_0987, PP_3144, PP_3191, PP_3446, PP_4430, PP_5149, PP_2930, PP_4473, PP_4909, PP_0325, PP_0323, PP_0324, PP_0326, PP_0321, PP_0322, PP_0671, PP_4594, PP_0056, PP_5064, PP_0762, PP_1261, PP_0662, PP_1471, PP_2533, PP_5155, PP_5056, PP_3667, PP_0121, PP_0664, PP_1470, PP_3664, PP_0731, PP_4677, PP_1989, PP_4983, PP_0708, PP_5063, PP_0082, PP_0083, PP_0988, PP_5192, PP_4187, PP_4404, PP_5366, PP_0986, PP_5194, PP_1768, PP_2800, PP_4223, PP_4421, PP_5373, PP_3178, PP_4300, PP_4432, PP_4423, PP_0488